SRR9222121.asm1 (Gibbons-Lab/2021_microbiome_course_data): Terpenoid backbone biosynthesis
Organism: an organism or community that the file does not name
6 reactions and 5 genes.
The model file names no subsystems; reactions are grouped by the subsystem or pathway that their identifiers have in BiGG, VMH, KEGG or MetaCyc, so a group may be only a fragment of its pathway.

1. MECDPDH4E
   2-C-methyl-D-erythritol 2,4-cyclodiphosphate + Reduced ferredoxin + H+ <-> Oxidized ferredoxin + 1-hydroxy-2-methyl-2-(E)-butenyl 4-diphosphate + H2O  (cytosol)
   Genes: k141_893_44

2. 1-hydroxy-2-methyl-2-(E)-butenyl 4-diphosphate reductase (dmpp) (DMPPS_syn), EC 1.17.1.2
   1-hydroxy-2-methyl-2-(E)-butenyl 4-diphosphate + H+ + NADPH -> Dimethylallyl diphosphate + H2O + NADP+  (cytosol)
   Genes: k141_695_1

3. 1-hydroxy-2-methyl-2-(E)-butenyl 4-diphosphate reductase (ipdp) (IPDPS_syn), EC 1.17.1.2
   1-hydroxy-2-methyl-2-(E)-butenyl 4-diphosphate + H+ + NADPH -> H2O + Isopentenyl diphosphate + NADP+  (cytosol)
   Genes: k141_695_1

4. Geranylgeranyltranstransferase (GGTT), EC 2.5.1.81
   Geranylgeranyl diphosphate + Isopentenyl diphosphate -> All trans Pentaprenyl diphosphate + Diphosphate  (cytosol)
   Genes: k141_1216_36 or k141_1352_79 or k141_974_45

5. Trans pentaprenyltranstransferase (PPTT), EC 2.5.1.-
   Isopentenyl diphosphate + All trans Pentaprenyl diphosphate -> All trans Hexaprenyl diphosphate + Diphosphate  (cytosol)
   Genes: k141_1216_36 or k141_974_45

6. 2C-methyl-D-erythritol 2,4 cyclodiphosphate dehydratase (MECDPDH_syn)
   2-C-methyl-D-erythritol 2,4-cyclodiphosphate + NADPH -> 1-hydroxy-2-methyl-2-(E)-butenyl 4-diphosphate + H2O + NADP+  (cytosol)
   Genes: k141_893_44

Genes: k141_695_1, k141_1216_36, k141_1352_79, k141_974_45, k141_893_44